Aminosugar metabolism in Escherichia coli KTE35
Subsystem of AGORA2 Escherichia coli KTE35, a genome-scale metabolic model of Escherichia coli KTE35, version 2.01. It holds 18 reactions and 31 genes.

1. N-Acetylneuraminate lyase (ACNML), EC 4.1.3.3
   N-acetylneuraminate → N-acetyl-D-mannosamine + Pyruvate  (cytosol)
   Genes: (WC3_RS03875 or WP_000224714.1) or (WC3_RS03875 or WP_000224714.1)

2. N-Acetyl-D-Mannosamine Kinase (AMANK), EC 2.7.1.60
   N-acetyl-D-mannosamine + ATP → N-acetyl-D-mannosamine 6-phosphate(2-) + ADP + H+  (cytosol)
   Genes: WP_000209011.1 or WC3_RS03890

3. N-acetylmannosamine 6-phosphate epimerase (AMANAPEr), EC 5.1.3.9
   N-acetyl-D-mannosamine 6-phosphate(2-) ⇌ N-acetyl-D-glucosamine 6-phosphate(2-)  (cytosol)
   Genes: WC3_RS03885

4. Phosphoacetylglucosamine Mutase (ACGAMPM), EC 5.4.2.3
   N-acetyl-D-glucosamine 6-phosphate(2-) ⇌ N-Acetyl-D-glucosamine 1-phosphate  (cytosol)
   Genes: WP_000090611.1 or WP_016230812.1 or WC3_RS21500

5. UDP-N-Acetylglucosamine Diphosphorylase (UAGDP), EC 2.7.7.23
   N-Acetyl-D-glucosamine 1-phosphate + H+ + UTP → Diphosphate + UDP-N-acetyl-alpha-D-glucosamine(2-)  (cytosol)
   Genes: 1169320.3.4703_5_4.peg

6. UDP-N-acetylglucosamine 2-epimerase (UAG2E), EC 5.1.3.14
   UDP-N-acetyl-alpha-D-glucosamine(2-) ⇌ UDP-N-acetyl-D-mannosamine  (cytosol)
   Genes: WP_001340422.1 or WC3_RS00870

7. UDP-N-acetyl-D-mannosamine oxidoreductase (UACMAMO), EC 1.1.1.336
   H2O + 2 NAD+ + UDP-N-acetyl-D-mannosamine → 3 H+ + 2 NADH + UDP-N-acetyl-D-mannosaminouronate  (cytosol)
   Genes: WP_000006621.1 or WC3_RS00865

8. UDP-N-acetyl-D-glucosamine 2-epimerase (Hydrolysis) (UAG2EMA), EC 3.2.1.183, 5.1.3.14, 5.1.3.7
   H2O + UDP-N-acetyl-alpha-D-glucosamine(2-) ⇌ N-acetyl-D-mannosamine + H+ + UDP  (cytosol)
   Genes: WP_001340422.1 or WC3_RS00870

9. N-Acetyl-D-mannosamine 6-phosphate hydrolase (AMAPH)
   N-acetyl-D-mannosamine + phosphate ⇌ N-acetyl-D-mannosamine 6-phosphate(2-) + H2O  (cytosol)
   Genes: WP_001336489.1

10. UDP-N-Acetylglucosamine 4-Epimerase (UAG4E), EC 5.1.3.7
   UDP-N-acetyl-alpha-D-glucosamine(2-) ⇌ UDP-N-acetyl-D-galactosamine(2-)  (cytosol)
   Genes: WC3_RS08610 or (WP_001265438.1 or WC3_RS05180 or WC3_RS08610)

11. UDP-N-acetylglucosamine acyltransferase (UAGAAT), EC 2.3.1.129
   (R)-3-Hydroxytetradecanoyl-[acyl-carrier protein] + UDP-N-acetyl-alpha-D-glucosamine(2-) ⇌ acyl carrier protein + UDP-3-O-(3-hydroxytetradecanoyl)-N-acetylglucosamine  (cytosol)
   Genes: WC3_RS20525 or WP_000565966.1

12. UDP-N-acetylglucosamine 1-carboxyvinyltransferase (EC 2.5.1.7) (UAGCVT_r)
   Phosphoenolpyruvate + UDP-N-acetyl-alpha-D-glucosamine(2-) ⇌ phosphate + UDP-N-acetyl-3-O-(1-carboxyvinyl)-D-glucosamine  (cytosol)
   Genes: WC3_RS04045 or WP_000357259.1

13. N-Acetylglucosamine-6-Phosphate Deacetylase (AGDC), EC 3.5.1.25
   N-acetyl-D-glucosamine 6-phosphate(2-) + H2O → Acetate + D-Glucosamine 6-phosphate  (cytosol)
   Genes: WC3_RS18620 or WP_000271153.1 or WP_001326623.1

14. Glucosamine-6-Phosphate Deaminase (G6PDA), EC 3.5.99.6
   D-Glucosamine 6-phosphate + H2O → D-Fructose 6-phosphate + Ammonium  (cytosol)
   Genes: WP_001237083.1 or WP_000766900.1 or WC3_RS18615

15. Glutamine-Fructose-6-Phosphate Transaminase (GF6PTA), EC 2.6.1.16
   D-Fructose 6-phosphate + L-glutamine → D-Glucosamine 6-phosphate + L-glutamate  (cytosol)
   Genes: 1169320.3.4702.peg

16. Hexosaminidase (AHEXASE3), EC 3.2.1.52
   N,N-diacetylchitobiose + H2O ⇌ 2 N-acetyl-D-glucosamine  (cytosol)
   Genes: WP_000529320.1

17. UDPglucosamine 4-epimerase (G4E)
   UDP-glucosamine ⇌ UDP-galactosamine  (cytosol)
   Genes: WP_001265438.1 or WC3_RS05180 or WC3_RS08610

18. Hexokinase (D-Glucosamine:ATP) (HEX10), EC 2.7.1.1, 2.7.1.8
   ATP + D-Glucosamine → ADP + D-Glucosamine 6-phosphate + H+  (cytosol)
   Genes: WC3_RS17635 or WP_001208118.1